One subsystem of KBase model GCF_000022965.1, a genome-scale metabolic model of Bifidobacterium animalis subsp. lactis DSM 10140: 10 reactions and 12 genes.
The model file names no subsystems; reactions are grouped by the subsystem or pathway that their identifiers have in BiGG, VMH, KEGG or MetaCyc, so a group may be only a fragment of its pathway.

- H2O + 5-Methylthioadenosine ⇌ Adenine + 5-Methylthio-D-ribose in the cytosol. Methylthioadenosine methylthioribohydrolase (EC 3.2.2.16, 3.2.2.9), encoded by mtnN.
- H2O + S-Adenosyl-homocysteine ⇌ Adenine + S-Ribosylhomocysteine in the cytosol. S-Adenosyl-L-homocysteine homocysteinylribohydrolase (EC 3.2.2.9), encoded by mtnN.
- H2O + L-Cysteine → NH3 + Pyruvate + H+ + H2S in the cytosol. L-Cysteine hydrogen-sulfide-lyase (deaminating; pyruvate-forming) (EC 4.1.99.1, 4.4.1.1, 4.4.1.28), encoded by (BALAT_RS02800 and BALAT_RS02155) or BALAT_RS05300.
- H2S + O-Succinyl-L-homoserine → Succinate + Homocysteine in the cytosol. O4-succinyl-L-homoserine:hydrogen sulfide S-(3-amino-3-carboxypropyl)transferase (EC 2.5.1.-, 2.5.1.48), encoded by BALAT_RS05250 and BALAT_RS02515 and BALAT_RS02160.
- Homocysteine + 5-Methyltetrahydropteroyltri-L-glutamate ⇌ L-Methionine + Tetrahydropteroyltri-L-glutamate in the cytosol. 5-Methyltetrahydropteroyltri-L-glutamate:L-homocysteine S-methyltransferase (EC 2.1.1.14), encoded by metE.
- H2O + ATP + L-Methionine → Phosphate + PPi + S-Adenosyl-L-methionine + H+ in the cytosol. ATP:L-methionine S-adenosyltransferase (EC 2.5.1.6), encoded by metK.
- H2O + L-Methionine + trdox ⇌ L-Methionine S-oxide + trdrd in the cytosol. L-methionine:oxidized-thioredoxin S-oxidoreductase (EC 1.8.4.13, 1.8.4.14), encoded by msrB.
- H2S2O3 + O-Acetyl-L-homoserine + trdrd → Acetate + H+ + Sulfite + Homocysteine + trdox in the cytosol. O-acetyl-L-homoserine acetate-lyase (L-homocysteine forming), encoded by BALAT_RS02160 and BALAT_RS05250 and BALAT_RS02515 and BALAT_RS02165.
- H2S + O-Acetyl-L-homoserine → Acetate + Homocysteine in the cytosol. O-acetyl-L-homoserine:hydrogen sulfide S-(3-amino-3-carboxypropyl)transferase (EC 2.5.1.49, 4.2.99.10), encoded by BALAT_RS02165 and BALAT_RS05250 and BALAT_RS02515 and BALAT_RS02160.
- Succinyl-CoA + L-Homoserine → CoA + O-Succinyl-L-homoserine in the cytosol. Succinyl-CoA:L-homoserine O-succinyltransferase (EC 2.3.1.46), encoded by BALAT_RS07110.

Genes: mtnN, BALAT_RS05250, BALAT_RS02515, BALAT_RS02160, BALAT_RS02165, metE, BALAT_RS02800, BALAT_RS02155, BALAT_RS05300, metK, msrB, BALAT_RS07110

Subsystem: Cysteine and methionine metabolism